One subsystem of Genome-scale model of Yarrowia lipolytica W29 (yhong075-sketch/iyali26_gem), a genome-scale metabolic model of Yarrowia lipolytica: 3 reactions and 7 genes.

1. Aldehyde dehydrogenase (hydroxy-decanoate)
   H2O + NAD + omega-oxo-decanoate => H+_p+1 + NADH + Decanedioate  (cytoplasm)
   Genes: YALI1_B02194g [YALI1B02194g] and YALI1_E18480g [YALI1E18480g] and COBRAProtein947 [YALI1A18062g] and YALI1_F31215g [YALI1F31215g]

2. decanoate hydroxylase, EC 1.6.2.4
   H+_p+1 + NADPH + oxygen + decanoate => H2O + NADP(+)_C21H28N7O17P3 + omega-hydroxy-decanoate  (cytoplasm)
   Genes: COBRAProtein940 [YALI1E30815g] and YALI1_D05474g [YALI1D05474g]

3. Fatty alcohol oxidase (decanoate), EC 1.1.3.13
   oxygen + omega-hydroxy-decanoate => hydrogen peroxide + omega-oxo-decanoate  (cytoplasm)
   Genes: YALI1_B18572g [YALI1B18572g]

Genes: YALI1_B02194g, YALI1_E18480g, COBRAProtein947, YALI1_F31215g, COBRAProtein940, YALI1_D05474g, YALI1_B18572g

Subsystem: Dicarboxylic acid biosynthesis (C10DCA)